Fatty acid biosynthesis in Prochlorococcus marinus subsp. pastoris str. CCMP1986
Subsystem of Model Exported from COBRA Toolbox (Robaina/cgem_galapagos), a genome-scale metabolic model of Prochlorococcus marinus subsp. pastoris str. CCMP1986. It holds 39 reactions and 10 genes.

1. Oleoyl-[acyl-carrier protein] hydrolase
   H2O + Hexadecanoyl-(acp) ⇌ Acyl-carrier protein + Hexadecanoic acid  (cytoplasm)

2. acetyl-CoA:[acyl-carrier-protein] S-acetyltransferase
   Acyl-carrier protein + Acetyl_CoA → CoA + Acetyl-(acyl-carrier protein)  (cytoplasm)
   Genes: COBRAProtein43 [PMM0136]

3. Acyl-[acyl-carrier-protein]:malonyl-[acyl-carrier-protein] C-acyltransferase
   Malonyl-(acyl-carrier protein) + Acetyl-(acyl-carrier protein) → CO2 + Acyl-carrier protein + Acetoacetyl-(acp)  (cytoplasm)
   Genes: COBRAProtein43 [PMM0136] and COBRAProtein524 [PMM1609]

4. (3R)-3-Hydroxybutanoyl-[acyl-carrier protein]:NADP+ oxidoreductase
   NADP+ + (3R)-3-Hydroxybutanoyl-(acyl-carrier protein) ⇌ NADPH + H+ + Acetoacetyl-(acp)  (cytoplasm)
   Genes: COBRAProtein175 [PMM0453]

5. Malonyl-CoA:[acyl-carrier-protein] S-malonyltransferase
   Malonyl-CoA + Acyl-carrier protein → CoA + Malonyl-(acyl-carrier protein)  (cytoplasm)
   Genes: COBRAProtein523 [PMM1608] and COBRAProtein44 [PMM0137] and COBRAProtein524 [PMM1609] and COBRAProtein43 [PMM0136] and COBRAProtein455 [PMM1336]

6. dodecanoyl-[acyl-carrier-protein]:malonyl-[acyl-carrier-protein] C-acyltransferase
   Malonyl-(acyl-carrier protein) + Dodecanoyl-(acyl-carrier protein) → CO2 + Acyl-carrier protein + 3-Oxotetradecanoyl-(acp)  (cytoplasm)
   Genes: COBRAProtein524 [PMM1609]

7. (3R)-3-Hydroxytetradecanoyl-[acyl-carrier-protein]:NADP+ oxidoreductase
   NADP+ + (3R)-3-Hydroxytetradecanoyl-(acyl-carrier protein) ⇌ NADPH + H+ + 3-Oxotetradecanoyl-(acp)  (cytoplasm)
   Genes: COBRAProtein175 [PMM0453]

8. butyryl-[acyl-carrier protein]:malonyl-[acyl-carrier-protein] C-acyltransferase
   Malonyl-(acyl-carrier protein) + Butyryl-(acp) → CO2 + Acyl-carrier protein + 3-Oxohexanoyl-(acp)  (cytoplasm)
   Genes: COBRAProtein43 [PMM0136] and COBRAProtein524 [PMM1609] and COBRAProtein455 [PMM1336]

9. (3R)-3-Hydroxyhexanoyl-[acyl-carrier-protein]:NADP+ oxidoreductase
   NADP+ + (R)-3-Hydroxyhexanoyl-(acp) ⇌ NADPH + H+ + 3-Oxohexanoyl-(acp)  (cytoplasm)
   Genes: COBRAProtein175 [PMM0453]

10. hexanoyl-[acyl-carrier protein]:malonyl-[acyl-carrier-protein] C-acyltransferase
   Malonyl-(acyl-carrier protein) + Hexanoyl-(acp) → CO2 + Acyl-carrier protein + 3-Oxooctanoyl-(acp)  (cytoplasm)
   Genes: COBRAProtein524 [PMM1609]

11. (3R)-3-Hydroxyoctanoyl-[acyl-carrier-protein]:NADP+ oxidoreductase
   NADP+ + (3R)-3-Hydroxyoctanoyl-(acyl-carrier protein) ⇌ NADPH + H+ + 3-Oxooctanoyl-(acp)  (cytoplasm)
   Genes: COBRAProtein175 [PMM0453]

12. Octanoyl-[acyl-carrier protein]:malonyl-[acyl-carrier-protein] C-acyltransferase
   Malonyl-(acyl-carrier protein) + Octanoyl-(acp) → CO2 + Acyl-carrier protein + 3-Oxodecanoyl-(acp)  (cytoplasm)
   Genes: COBRAProtein524 [PMM1609]

13. (3R)-3-Hydroxydecanoyl-[acyl-carrier-protein]:NADP+ oxidoreductase
   NADP+ + (3R)-3-Hydroxydecanoyl-(acyl-carrier protein) ⇌ NADPH + H+ + 3-Oxodecanoyl-(acp)  (cytoplasm)
   Genes: COBRAProtein175 [PMM0453]

14. Decanoyl-[acyl-carrier protein]:malonyl-[acyl-carrier-protein] C-acyltransferase
   Malonyl-(acyl-carrier protein) + Decanoyl-(acp) → CO2 + Acyl-carrier protein + 3-Oxododecanoyl-(acp)  (cytoplasm)
   Genes: COBRAProtein524 [PMM1609]

15. (3R)-3-Hydroxydodecanoyl-[acyl-carrier-protein]:NADP+ oxidoreductase
   NADP+ + (R)-3-Hydroxydodecanoyl-(acp) ⇌ NADPH + H+ + 3-Oxododecanoyl-(acp)  (cytoplasm)
   Genes: COBRAProtein175 [PMM0453]

16. Tetradecanoyl-[acyl-carrier protein]:malonyl-[acyl-carrier-protein] C-acyltransferase
   Malonyl-(acyl-carrier protein) + Tetradecanoyl-(acp) → CO2 + Acyl-carrier protein + 3-Oxohexadecanoyl-(acp)  (cytoplasm)
   Genes: COBRAProtein524 [PMM1609]

17. (3R)-3-Hydroxypalmitoyl-[acyl-carrier-protein]:NADP+ oxidoreductase
   NADP+ + (3R)-3-Hydroxypalmitoyl-(acyl-carrier protein) ⇌ NADPH + H+ + 3-Oxohexadecanoyl-(acp)  (cytoplasm)
   Genes: COBRAProtein175 [PMM0453]

18. 3oxoacyl-acp synthase (c18:0)
   Malonyl-(acyl-carrier protein) + Hexadecanoyl-(acp) → CO2 + Acyl-carrier protein + 3-Oxostearoyl-(acp)  (cytoplasm)
   Genes: COBRAProtein524 [PMM1609]

19. 3oxoacyl-acp reductase (c18:0)
   NADPH + H+ + 3-Oxostearoyl-(acp) ⇌ NADP+ + 3-Hydroxyoctadecanoyl-(acp)  (cytoplasm)
   Genes: COBRAProtein175 [PMM0453]

20. 3hydroxyacyl-acp dehydratase (c18:0)
   3-Hydroxyoctadecanoyl-(acp) ⇌ H2O + (2E)-Octadecenoyl-(acp)  (cytoplasm)
   Genes: COBRAProtein455 [PMM1336]

21. rxn07579
   NADH + H+ + (2E)-Octadecenoyl-(acp) ⇌ NAD+ + Octadecanoyl-(acyl-carrier protein)  (cytoplasm)
   Genes: COBRAProtein115 [PMM0282]

22. Steroyl desaturase
   Oxygen + Reduced ferredoxin + Octadecanoyl-(acyl-carrier protein) → 2 H2O + Oxidized ferredoxin + Oleoyl-[acyl-carrier protein]  (cytoplasm)
   Genes: COBRAProtein546 [PMM1672]

23. Oleoyl desaturase
   Oxygen + Reduced ferredoxin + Oleoyl-[acyl-carrier protein] → 2 H2O + Oxidized ferredoxin + Linoleoyl-[acyl-carrier protein]  (cytoplasm)
   Genes: COBRAProtein463 [PMM1378]

24. fatty-acyl-ACP hydrolase
   H2O + Octadecanoyl-(acyl-carrier protein) → Acyl-carrier protein + Octadecanoic_acid  (cytoplasm)
   Genes: COBRAProtein156 [PMM0402]

25. (3R)-3-Hydroxybutanoyl-[acyl-carrier-protein] hydro-lyase
   (3R)-3-Hydroxybutanoyl-(acyl-carrier protein) ⇌ H2O + But-2-enoyl-(acyl-carrier protein)  (cytoplasm)
   Genes: COBRAProtein455 [PMM1336]

26. Butyryl-[acyl-carrier protein]:malonyl-CoA C-acyltransferase(decarboxylating, oxoacyl- and enoyl-reducing and thioester-hydrolysing)
   NADP+ + Butyryl-(acp) ⇌ NADPH + H+ + But-2-enoyl-(acyl-carrier protein)  (cytoplasm)
   Genes: COBRAProtein115 [PMM0282] and COBRAProtein524 [PMM1609] and COBRAProtein43 [PMM0136]

27. (3R)-3-Hydroxybutanoyl-[acyl-carrier-protein] hydro-lyase
   (3R)-3-Hydroxydecanoyl-(acyl-carrier protein) ⇌ H2O + trans-Dec-2-enoyl-(acp)  (cytoplasm)
   Genes: COBRAProtein455 [PMM1336]

28. Decanoyl-[acyl-carrier protein]:malonyl-CoA C-acyltransferase(decarboxylating, oxoacyl- and enoyl-reducing and thioester-hydrolysing)
   NADP+ + Decanoyl-(acp) ⇌ NADPH + H+ + trans-Dec-2-enoyl-(acp)  (cytoplasm)
   Genes: COBRAProtein115 [PMM0282]

29. (3R)-3-Hydroxybutanoyl-[acyl-carrier-protein] hydro-lyase
   (3R)-3-Hydroxyoctanoyl-(acyl-carrier protein) ⇌ H2O + trans-Oct-2-enoyl-(acp)  (cytoplasm)
   Genes: COBRAProtein455 [PMM1336]

30. Octanoyl-[acyl-carrier protein]:malonyl-CoA C-acyltransferase(decarboxylating, oxoacyl- and enoyl-reducing and thioester-hydrolysing)
   NADP+ + Octanoyl-(acp) ⇌ NADPH + H+ + trans-Oct-2-enoyl-(acp)  (cytoplasm)
   Genes: COBRAProtein115 [PMM0282]

31. (3R)-3-hydroxypalmitoyl-[acyl-carrier-protein] hydro-lyase
   (3R)-3-Hydroxypalmitoyl-(acyl-carrier protein) ⇌ H2O + trans-Hexadec-2-enoyl-(acp)  (cytoplasm)
   Genes: COBRAProtein455 [PMM1336]

32. Hexadecanoyl-[acyl-carrier protein:malonyl-CoA C-acyltransferase(decarboxylating, oxoacyl- and enoyl-reducing and thioester-hydrolysing)
   NADP+ + Hexadecanoyl-(acp) ⇌ NADPH + H+ + trans-Hexadec-2-enoyl-(acp)  (cytoplasm)
   Genes: COBRAProtein115 [PMM0282]

33. (3R)-3-Hydroxypalmitoyl-[acyl-carrier-protein] hydro-lyase
   (3R)-3-Hydroxytetradecanoyl-(acyl-carrier protein) ⇌ H2O + trans-Tetradec-2-enoyl-(acp)  (cytoplasm)
   Genes: COBRAProtein455 [PMM1336]

34. Tetradecanoyl-[acyl-carrier protein]:malonyl-CoA C-acyltransferase(decarboxylating, oxoacyl- and enoyl-reducing and thioester-hydrolysing)
   NADP+ + Tetradecanoyl-(acp) ⇌ NADPH + H+ + trans-Tetradec-2-enoyl-(acp)  (cytoplasm)
   Genes: COBRAProtein115 [PMM0282]

35. Dodecanoyl-[acyl-carrier protein]: malonyl-CoA C-acyltransferase(decarboxylating, oxoacyl- and enoyl-reducing and thioester-hydrolysing)
   NADP+ + Dodecanoyl-(acyl-carrier protein) ⇌ NADPH + H+ + trans-Dodec-2-enoyl-(acp)  (cytoplasm)
   Genes: COBRAProtein115 [PMM0282]

36. (3R)-3-Hydroxybutanoyl-[acyl-carrier-protein] hydro-lyase
   (R)-3-Hydroxydodecanoyl-(acp) ⇌ H2O + trans-Dodec-2-enoyl-(acp)  (cytoplasm)
   Genes: COBRAProtein455 [PMM1336]

37. (3R)-3-Hydroxybutanoyl-[acyl-carrier-protein] hydro-lyase
   (R)-3-Hydroxyhexanoyl-(acp) ⇌ H2O + trans-Hex-2-enoyl-(acp)  (cytoplasm)
   Genes: COBRAProtein455 [PMM1336]

38. Hexanoyl-[acyl-carrier protein]:oxoacyl- and enoyl-reducing and thioester-hydrolysing)
   NADP+ + Hexanoyl-(acp) ⇌ NADPH + H+ + trans-Hex-2-enoyl-(acp)  (cytoplasm)
   Genes: COBRAProtein115 [PMM0282]

39. fatty-acyl-ACP hydrolase
   H2O + Tetradecanoyl-(acp) → Acyl-carrier protein + Tetradecanoic acid  (cytoplasm)
   Genes: COBRAProtein156 [PMM0402]